Path2Models BMID000000141484: Biosynthesis of unsaturated fatty acids
Organism: Sulfolobus acidocaldarius (strain ATCC 33909 / DSM 639 / JCM 8929 / NBRC 15157 / NCIMB 11770)
4 reactions and 7 genes.
The model assigns no subsystems; reactions are grouped by the KEGG pathway of their KEGG reaction, so a group may be only a fragment of its pathway. Arrows are two-way because the pipeline did not curate directions.

reaction | equation | compartment | EC | gene rule | PMID
R07763 | H(+) + 3-Oxostearoyl-[acp] + NADPH <-> 3-Hydroxyoctadecanoyl-[acp] + NADP(+) | intracellular | 1.1.1.100 | SACI_RS00755 or SACI_RS01155 or SACI_RS05260 or SACI_RS06255 or SACI_RS09495 | -
R07759 | H(+) + 3-oxooctadecanoyl-CoA(4-) + NADPH <-> 3-hydroxyoctadecanoyl-CoA(4-) + NADP(+) | intracellular | 1.1.1.-, 1.1.1.211, 1.1.1.330 | SACI_RS00755 or SACI_RS01155 or SACI_RS05260 or SACI_RS06255 or SACI_RS09495 | -
R07760 | H2O + trans-2-octadecenoyl-CoA(4-) <-> 3-hydroxyoctadecanoyl-CoA(4-) | intracellular | 4.2.1.-, 4.2.1.134, 4.2.1.17, 4.2.1.74 | - | -
Palmitoyl-CoA hydrolase | H2O + palmitoyl-CoA <-> H(+) + palmitate + CoA | intracellular | 3.1.2.2, 3.1.2.22 | SACI_RS09500 or SACI_RS10670 | -

Genes: SACI_RS00755, SACI_RS01155, SACI_RS05260, SACI_RS06255, SACI_RS09495, SACI_RS09500, SACI_RS10670